Butanoate metabolism in Leuconostoc mesenteroides
Subsystem of Leuconostoc mesenteroides strain LK-151 (Tjmoutinho/Lactobacillus), a genome-scale metabolic model of Leuconostoc mesenteroides. It holds 4 reactions and 4 genes.
The model file names no subsystems; reactions are grouped by the subsystem or pathway that their identifiers have in BiGG, VMH, KEGG or MetaCyc, so a group may be only a fragment of its pathway.

1. (R,R)-Butane-2,3-diol:NAD+ oxidoreductase (rxn02112_c), EC 1.1.1.4
   NAD + BDOH ⇌ NADH + H+ + ACTN  (cytosol)
   Genes: 1245__SBML_DOT0SBML_DOT__peg_._340 or 1245__SBML_DOT0SBML_DOT__peg_._363

2. (R)-Acetoin racemase (rxn02115_c), EC 5.1.2.4
   ACTN ⇌ (S)-Acetoin  (cytosol)
   Genes: 1245__SBML_DOT0SBML_DOT__peg_._1809

3. Acetoin:NAD+ oxidoreductase (rxn01685_c), EC 1.1.1.-, 1.1.1.304, 1.1.1.5
   NAD + ACTN ⇌ NADH + H+ + DTYL  (cytosol)
   Genes: 1245__SBML_DOT0SBML_DOT__peg_._340 or 1245__SBML_DOT0SBML_DOT__peg_._363

4. Acetoacetate:CoA ligase (AMP-forming) (rxn00988_c), EC 6.2.1.16
   ATP + CoA + Acetoacetate → PPi + AMP + H+ + Acetoacetyl-CoA  (cytosol)
   Genes: 1245__SBML_DOT0SBML_DOT__peg_._1338

Genes: 1245__SBML_DOT0SBML_DOT__peg_._340, 1245__SBML_DOT0SBML_DOT__peg_._363, 1245__SBML_DOT0SBML_DOT__peg_._1809, 1245__SBML_DOT0SBML_DOT__peg_._1338